Lactobacillus acidophilus strain KLDS 1.0901 (Tjmoutinho/Lactobacillus): Galactose metabolism
Organism: Lactobacillus acidophilus
13 reactions and 12 genes.
The model file names no subsystems; reactions are grouped by the subsystem or pathway that their identifiers have in BiGG, VMH, KEGG or MetaCyc, so a group may be only a fragment of its pathway.

1. UTP:D-Tagatose 6-phosphate 1-phosphotransferase, EC 2.7.1.11
   UTP + D-Tagatose 6-phosphate <=> UDP + H+ + D-Tagatose 1,6-biphosphate  (cytosol)
   Genes: 1579__SBML_DOT1SBML_DOT__peg_._82 or 1579__SBML_DOT1SBML_DOT__peg_._83

2. CTP:D-Tagatose 6-phosphate 1-phosphotransferase, EC 2.7.1.11
   CTP + D-Tagatose 6-phosphate <=> H+ + CDP + D-Tagatose 1,6-biphosphate  (cytosol)
   Genes: 1579__SBML_DOT1SBML_DOT__peg_._82 or 1579__SBML_DOT1SBML_DOT__peg_._83

3. ATP:D-tagatose-6-phosphate 1-phosphotransferase, EC 2.7.1.11, 2.7.1.144, 2.7.1.56
   ATP + D-Tagatose 6-phosphate <=> ADP + H+ + D-Tagatose 1,6-biphosphate  (cytosol)
   Genes: 1579__SBML_DOT1SBML_DOT__peg_._246 or 1579__SBML_DOT1SBML_DOT__peg_._1043 or (1579__SBML_DOT1SBML_DOT__peg_._82 or 1579__SBML_DOT1SBML_DOT__peg_._83) or 1579__SBML_DOT1SBML_DOT__peg_._562

4. ITP:D-Tagatose 6-phosphate 1-phosphotransferase, EC 2.7.1.11
   ITP + D-Tagatose 6-phosphate <=> H+ + IDP + D-Tagatose 1,6-biphosphate  (cytosol)
   Genes: 1579__SBML_DOT1SBML_DOT__peg_._82 or 1579__SBML_DOT1SBML_DOT__peg_._83

5. UDPglucose 4-epimerase, EC 5.1.3.2
   UDP-glucose <=> UDP-galactose  (cytosol)
   Genes: 1579__SBML_DOT1SBML_DOT__peg_._552

6. UDP-D-galactopyranose furanomutase, EC 5.4.99.9
   UDP-galactose <=> UDP-D-galacto-1,4-furanose  (cytosol)
   Genes: 1579__SBML_DOT1SBML_DOT__peg_._292 or 1579__SBML_DOT1SBML_DOT__peg_._293

7. UTP:alpha-D-galactose-1-phosphate uridylyltransferase, EC 2.7.7.10
   UTP + D-Galactose 1-phosphate <=> PPi + UDP-galactose  (cytosol)
   Genes: 1579__SBML_DOT1SBML_DOT__peg_._183 or 1579__SBML_DOT1SBML_DOT__peg_._563

8. a-galactosidase (stachyose), EC 3.2.1.22
   H2O + Stachyose => Galactose + Melitose  (cytosol)
   Genes: 1579__SBML_DOT1SBML_DOT__peg_._578

9. melibiose galactohydrolase, EC 3.2.1.22
   H2O + Melibiose <=> D-Glucose + Galactose  (cytosol)
   Genes: 1579__SBML_DOT1SBML_DOT__peg_._578

10. ATP:D-galactose 1-phosphotransferase, EC 2.7.1.6
   ATP + Galactose <=> ADP + H+ + D-Galactose 1-phosphate  (cytosol)
   Genes: 1579__SBML_DOT1SBML_DOT__peg_._562

11. Raffinose galactohydrolase, EC 3.2.1.22
   H2O + Melitose => Sucrose + Galactose  (cytosol)
   Genes: 1579__SBML_DOT1SBML_DOT__peg_._578

12. sucrose glucohydrolase, EC 3.2.1.10, 3.2.1.20, 3.2.1.48
   H2O + Sucrose => D-Glucose + D-Fructose  (cytosol)
   Genes: 1579__SBML_DOT1SBML_DOT__peg_._156

13. rxn03838, EC 3.2.1.22
   H2O + Manninotriose => Galactose + Melibiose  (cytosol)
   Genes: 1579__SBML_DOT1SBML_DOT__peg_._578

Genes: 1579__SBML_DOT1SBML_DOT__peg_._82, 1579__SBML_DOT1SBML_DOT__peg_._83, 1579__SBML_DOT1SBML_DOT__peg_._246, 1579__SBML_DOT1SBML_DOT__peg_._1043, 1579__SBML_DOT1SBML_DOT__peg_._562, 1579__SBML_DOT1SBML_DOT__peg_._552, 1579__SBML_DOT1SBML_DOT__peg_._156, 1579__SBML_DOT1SBML_DOT__peg_._292, 1579__SBML_DOT1SBML_DOT__peg_._293, 1579__SBML_DOT1SBML_DOT__peg_._578, 1579__SBML_DOT1SBML_DOT__peg_._183, 1579__SBML_DOT1SBML_DOT__peg_._563